1263835.4 (emmamglass/PATHGENN): Fatty acid elongation
Organism: Mycoplasmoides pneumoniae MAC
7 reactions and 1 gene.
The model file names no subsystems; reactions are grouped by the subsystem or pathway that their identifiers have in BiGG, VMH, KEGG or MetaCyc, so a group may be only a fragment of its pathway.
Gene identifiers with a prefix, such as dex:HWD60_13890, appear to be sequence matches in KEGG and can belong to other species.

1. Enoyl-Coa Hydratase (C8:0), EC 4.2.1.17, 4.2.1.74
   (S)-Hydroxyoctanoyl-CoA <=> (2E)-Octenoyl-CoA + H2O  (cytosol)
   Genes: dex:HWD60_13890

2. Enoyl-Coa Hydratase (C6:0), EC 4.2.1.-, 4.2.1.17, 4.2.1.74
   (S)-Hydroxyhexanoyl-CoA <=> (2E)-Hexenoyl-CoA + H2O  (cytosol)
   Genes: dex:HWD60_13890

3. Enoyl-Coa Hydratase (C14:0), EC 4.2.1.17, 4.2.1.74
   (S)-3-Hydroxytetradecanoyl-CoA <=> (2E)-Tetradecenoyl-CoA + H2O  (cytosol)
   Genes: dex:HWD60_13890

4. Enoyl-Coa Hydratase (C12:0), EC 4.2.1.17, 4.2.1.74
   (S)-3-Hydroxydodecanoyl-CoA <=> (2E)-Dodecenoyl-CoA + H2O  (cytosol)
   Genes: dex:HWD60_13890

5. Enoyl-Coa Hydratase (C10:0), EC 4.2.1.17, 4.2.1.74
   (S)-Hydroxydecanoyl-CoA <=> (2E)-Decenoyl-CoA + H2O  (cytosol)
   Genes: dex:HWD60_13890

6. (3S)-3-Hydroxyacyl-CoA hydro-lyase, EC 4.2.1.-, 4.2.1.134, 4.2.1.17
   (S)-3-Hydroxyacyl-CoA <=> trans-2-Enoyl-CoA + H2O  (cytosol)
   Genes: dex:HWD60_13890

7. Enoyl-Coa Hydratase (C16:0), EC 4.2.1.17, 4.2.1.74
   (S)-3-Hydroxyhexadecanoyl-CoA <=> (2E)-Hexadecenoyl-CoA + H2O  (cytosol)
   Genes: dex:HWD60_13890